A KEGG organism pathway
Organism: Campylobacter jejuni subsp. jejuni 00-6200 (Prokaryotes > Bacteria > Campylobacterota > Campylobacter)
Derived from the reference map by orthology, which does not show that the pathway is active here.

Reaction sequence 1:
Step 1: L-Glutamate => L-Glutamyl-tRNA(Glu). tRNA(Glu) + L-Glutamate + ATP <=> L-Glutamyl-tRNA(Glu) + Diphosphate + AMP (R05578, EC 6.1.1.17). Catalysed by glutamyl-tRNA synthetase: PJ18_04165, PJ18_06640.
Step 2: L-Glutamyl-tRNA(Glu) => (S)-4-Amino-5-oxopentanoate. L-Glutamyl-tRNA(Glu) + NADPH + H+ <=> (S)-4-Amino-5-oxopentanoate + tRNA(Glu) + NADP+ (R04109, EC 1.2.1.70). Catalysed by glutamyl-tRNA reductase: PJ18_02695.
Step 3: (S)-4-Amino-5-oxopentanoate => 5-Aminolevulinate. 5-Aminolevulinate <=> (S)-4-Amino-5-oxopentanoate (R02272, EC 5.4.3.8). Catalysed by glutamate-1-semialdehyde 2,1-aminomutase: PJ18_04205.
Step 4: 5-Aminolevulinate => Porphobilinogen. 2 5-Aminolevulinate <=> Porphobilinogen + 2 H2O (R00036, EC 4.2.1.24). Catalysed by porphobilinogen synthase: PJ18_04920.
Step 5: Porphobilinogen => Hydroxymethylbilane. 4 Porphobilinogen + H2O <=> Hydroxymethylbilane + 4 Ammonia (R00084, EC 2.5.1.61). Catalysed by hydroxymethylbilane synthase: hemC (PJ18_02710).
Step 6: Hydroxymethylbilane => Uroporphyrinogen III. Hydroxymethylbilane <=> Uroporphyrinogen III + H2O (R03165, EC 4.2.1.75). Catalysed by uroporphyrinogen-III synthase: PJ18_05355.
Step 7: Uroporphyrinogen III => Coproporphyrinogen III. Uroporphyrinogen III <=> Coproporphyrinogen III + 4 CO2 (R03197, EC 4.1.1.37). Catalysed by uroporphyrinogen decarboxylase: PJ18_06150.
Step 8: Coproporphyrinogen III => Protoporphyrinogen IX. Coproporphyrinogen III + 2 S-Adenosyl-L-methionine <=> Protoporphyrinogen IX + 2 CO2 + 2 L-Methionine + 2 5'-Deoxyadenosine (R06895, EC 1.3.98.3). Catalysed by oxygen-independent coproporphyrinogen III oxidase: PJ18_04905.
Step 9: Protoporphyrinogen IX => Protoporphyrin. Protoporphyrinogen IX + 3 Acceptor <=> Protoporphyrin + 3 Reduced acceptor (R12605, EC 1.3.99.-). Catalysed by protoporphyrinogen IX oxidase: PJ18_01755.
Step 10: Protoporphyrin => Heme. Protoporphyrin + Fe2+ <=> Heme + 2 H+ (R00310, EC 4.98.1.1). Catalysed by protoporphyrin/coproporphyrin ferrochelatase: PJ18_02505.

Further reactions:
  Coproporphyrin III => Fe-coproporphyrin III. Fe-coproporphyrin III + 2 H+ <=> Coproporphyrin III + Fe2+ (R11329, EC 4.99.1.9). Catalysed by protoporphyrin/coproporphyrin ferrochelatase: PJ18_02505.
  Uroporphyrinogen I => Coproporphyrinogen I. Uroporphyrinogen I <=> Coproporphyrinogen I + 4 CO2 (R04972, EC 4.1.1.37). Catalysed by uroporphyrinogen decarboxylase: PJ18_06150.
  Heme => Biliverdin-IX-delta + Fe2+. Heme + 3 Reduced acceptor + 3 Oxygen <=> Biliverdin-IX-delta + CO + Fe2+ + 3 Acceptor + 3 H2O (R11816, EC 1.14.99.58). Catalysed by heme oxygenase (biliverdin-IX-beta and delta-forming): PJ18_08150.
  Heme => Biliverdin-IX-beta + Fe2+. Heme + 3 Reduced acceptor + 3 Oxygen <=> Biliverdin-IX-beta + CO + Fe2+ + 3 Acceptor + 3 H2O (R11817, EC 1.14.99.58). Catalysed by heme oxygenase (biliverdin-IX-beta and delta-forming): PJ18_08150.

The pathway described above: Porphyrin metabolism - Campylobacter jejuni subsp. jejuni 00-6200
KEGG pathway cjw00860
Class: Metabolism > Metabolism of cofactors and vitamins

Modules complete in this genome:
  Heme biosynthesis, plants and bacteria, glutamate => heme (M00121)
